PHAs Metabolism in an organism or community that the file does not name
Subsystem of 15070 (SBRG/Pseudomonas_putida_GEMs), a genome-scale metabolic model of an organism or community that the file does not name. It holds 150 reactions and 11 genes.
The model file names no subsystems; reactions are grouped by the subsystem or pathway that their identifiers have in BiGG, VMH, KEGG or MetaCyc, so a group may be only a fragment of its pathway.

1. 3 Hydroxyacyl ACPCoA Transacylase
   (R)-3-Hydroxydecanoyl-[acyl-carrier protein] + Coenzyme A ⇌ Acyl carrier protein + (R)-Hydroxydecanoyl-CoA  (cytosol)
   Genes: PP_1408

2. 3 Hydroxyacyl ACPCoA Transacylase
   (R)-3-Hydroxydodecanoyl-[acyl-carrier protein] + Coenzyme A ⇌ Acyl carrier protein + (R)-3-Hydroxydodecanoyl-CoA  (cytosol)
   Genes: PP_1408

3. 3 Hydroxyacyl ACPCoA Transacylase
   (R)-3-hydroxy-cis-dodec-5-enoyl-[acyl-carrier protein] + Coenzyme A ⇌ Acyl carrier protein + (R)-Hydroxydodecanoyl-5-en-CoA  (cytosol)
   Genes: PP_1408

4. 3 Hydroxyacyl ACPCoA Transacylase
   (R)-3-Hydroxytetradecanoyl-[acyl-carrier protein] + Coenzyme A ⇌ Acyl carrier protein + (R)-3-hydroxytetradecanoyl-coa  (cytosol)
   Genes: PP_1408

5. 3 Hydroxyacyl ACPCoA Transacylase
   (R)-3-hydroxy-cis-myristol-7-eoyl-[acyl-carrier protein] + Coenzyme A ⇌ Acyl carrier protein + (R)-3-hydroxy-cis-myristol-7-eoyl-CoA  (cytosol)
   Genes: PP_1408

6. 3 Hydroxyacyl ACPCoA Transacylase
   (R)-3-Hydroxyhexanoyl-[acyl-carrier protein] + Coenzyme A ⇌ Acyl carrier protein + (R)-Hydroxyhexanoyl-CoA  (cytosol)
   Genes: PP_1408

7. 3 Hydroxyacyl ACPCoA Transacylase
   (R)-3-Hydroxyoctanoyl-[acyl-carrier protein] + Coenzyme A ⇌ Acyl carrier protein + (R)-Hydroxyoctanoyl-CoA  (cytosol)
   Genes: PP_1408

8. Poly 3 hydroxyalkanoate polymerase
   Pre existent Polyhydroxyalkanoate granule + (R)-Hydroxyoctanoyl-CoA → C80 Medium chain length aliphatic Polyhydroxyalkanoate + Coenzyme A  (cytosol)
   Genes: PP_5003 or PP_5005

9. Poly 3 hydroxyalkanoate depolymerase C80
   C80 Medium chain length aliphatic Polyhydroxyalkanoate + H2O → Pre existent Polyhydroxyalkanoate granule + 3 hydroxyoctanoic acid + H+  (cytosol)
   Genes: PP_5004

10. Poly 3 hydroxyalkanoate polymerase
   Pre existent Polyhydroxyalkanoate granule + (R)-Hydroxydecanoyl-CoA → C100 Medium chain length aliphatic Polyhydroxyalkanote + Coenzyme A  (cytosol)
   Genes: PP_5003 or PP_5005

11. Poly 3 hydroxyalkanoate depolymerase C100
   C100 Medium chain length aliphatic Polyhydroxyalkanote + H2O → Pre existent Polyhydroxyalkanoate granule + 3 hydroxydecanoic acid + H+  (cytosol)
   Genes: PP_5004

12. Poly 3 hydroxyalkanoate polymerase
   Pre existent Polyhydroxyalkanoate granule + 3 Hydroxy 4Z decenoyl CoA → C101 Medium chain length aliphatic Polyhydroxyalkanote + Coenzyme A  (cytosol)
   Genes: PP_5003 or PP_5005

13. Poly 3 hydroxyalkanoate depolymerase C101
   C101 Medium chain length aliphatic Polyhydroxyalkanote + H2O → Pre existent Polyhydroxyalkanoate granule + 3 Hydroxy 4Z decenic acid + H+  (cytosol)
   Genes: PP_5004

14. Poly 3 hydroxyalkanoate polymerase
   Pre existent Polyhydroxyalkanoate granule + (R)-3-Hydroxydodecanoyl-CoA → C120 Medium chain length Polyhydroxyalkanoate + Coenzyme A  (cytosol)
   Genes: PP_5003

15. Poly 3 hydroxyalkanoate depolymerase C120
   C120 Medium chain length Polyhydroxyalkanoate + H2O → Pre existent Polyhydroxyalkanoate granule + 3 Hydroxydodecanoic acid + H+  (cytosol)
   Genes: PP_5004

16. Poly 3 hydroxyalkanoate polymerase
   Pre existent Polyhydroxyalkanoate granule + (R)-Hydroxydodecanoyl-5-en-CoA → C121 Medium chain length Polylydroxyalkanoate + Coenzyme A  (cytosol)
   Genes: PP_5003

17. Poly 3 hydroxyalkanoate depolymerase C121
   C121 Medium chain length Polylydroxyalkanoate + H2O → Pre existent Polyhydroxyalkanoate granule + 3 Hydroxydodecanoic 5 en acid + H+  (cytosol)
   Genes: PP_5004

18. Poly 3 hydroxyalkanoate polymerase
   Pre existent Polyhydroxyalkanoate granule + 3 hydroxy 6Z dodedecenyl CoA → C121d5 Medium chain length Polyhydroxyalkanoate + Coenzyme A  (cytosol)
   Genes: PP_5003

19. Poly 3 hydroxyalkanoate depolymerase C121d6
   C121d5 Medium chain length Polyhydroxyalkanoate + H2O → Pre existent Polyhydroxyalkanoate granule + 3 Hydroxydodecanoic 6 en acid + H+  (cytosol)
   Genes: PP_5004

20. Poly 3 hydroxyalkanoate polymerase
   Pre existent Polyhydroxyalkanoate granule + (R)-3-hydroxytetradecanoyl-coa → C140 Medium chain length Polylydroxyalkanoate + Coenzyme A  (cytosol)
   Genes: PP_5003

21. Poly 3 hydroxyalkanoate depolymerase C140
   C140 Medium chain length Polylydroxyalkanoate + H2O → Pre existent Polyhydroxyalkanoate granule + 3 Hydroxytetradecanoic acid + H+  (cytosol)
   Genes: PP_5004

22. Poly 3 hydroxyalkanoate polymerase
   Pre existent Polyhydroxyalkanoate granule + (R)-3-hydroxy-cis-myristol-7-eoyl-CoA → C141 Medium chain length Polyhydroxyalkanoate + Coenzyme A  (cytosol)
   Genes: PP_5003

23. Poly 3 hydroxyalkanoate depolymerase C141
   C141 Medium chain length Polyhydroxyalkanoate + H2O → Pre existent Polyhydroxyalkanoate granule + 3 hydroxy cis myristol 7 en + H+  (cytosol)
   Genes: PP_5004

24. Poly 3 hydroxyalkanoate polymerase
   Pre existent Polyhydroxyalkanoate granule + 3 hydroxy 5Z tetradecenyl CoA → C141 Medium chain length Polyhydroxyalkanoate cis 5 + Coenzyme A  (cytosol)
   Genes: PP_5003

25. Poly 3 hydroxyalkanoate depolymerase C141
   C141 Medium chain length Polyhydroxyalkanoate cis 5 + H2O → Pre existent Polyhydroxyalkanoate granule + 3 hydroxy 5Z tetradecenic acid + H+  (cytosol)
   Genes: PP_5004

26. Poly 3 hydroxyalkanoate polymerase
   Pre existent Polyhydroxyalkanoate granule + 3 hydroxy 5Z 8Z tetradecedienyl CoA → C142 Medium chain length Polyhydroxyalkanoate + Coenzyme A  (cytosol)
   Genes: PP_5003

27. Poly 3 hydroxyalkanoate depolymerase C142
   C142 Medium chain length Polyhydroxyalkanoate + H2O → Pre existent Polyhydroxyalkanoate granule + 3 hydroxy 5Z 8Z tetradecedienic acid + H+  (cytosol)
   Genes: PP_5004

28. Poly 3 hydroxyalkanoate polymerase
   Pre existent Polyhydroxyalkanoate granule + (R)-Hydroxyhexanoyl-CoA → C60 Medium chain length aliphatic Polyhydroxyalkanoate + Coenzyme A  (cytosol)
   Genes: PP_5003 or PP_5005

29. Poly 3 hydroxyalkanoate depolymerase C60
   C60 Medium chain length aliphatic Polyhydroxyalkanoate + H2O → Pre existent Polyhydroxyalkanoate granule + 3 hydroxyhexanoic acid + H+  (cytosol)
   Genes: PP_5004

30. Poly 3 hydroxyalkanoate polymerase R 3 Hydroxybutanoyl CoA
   (R)-3-Hydroxybutyryl-CoA + Pre existent Polyhydroxyalkanoate granule → C40 Medium chain length aliphatic Polyhydroxyalcanoate + Coenzyme A  (cytosol)
   Genes: PP_5003 or PP_5005

31. Poly 3 hydroxyalkanoate depolymerase C40
   C40 Medium chain length aliphatic Polyhydroxyalcanoate + H2O → Pre existent Polyhydroxyalkanoate granule + (R)-3-Hydroxybutanoate + H+  (cytosol)
   Genes: PP_5004

32. Poly 3 hydroxyalkanoate polymerase R 3 Hydroxypentanoyl CoA
   Pre existent Polyhydroxyalkanoate granule + 3 Hydroxpypentoyl CoA → C50 Medium chain length aliphatic Polyhydroxyalkanoate + Coenzyme A  (cytosol)
   Genes: PP_5005 or PP_5003

33. Poly 3 hydroxyalkanoate depolymerase C50
   C50 Medium chain length aliphatic Polyhydroxyalkanoate + H2O → Pre existent Polyhydroxyalkanoate granule + 3 Hydroxypentanoic acid + H+  (cytosol)
   Genes: PP_5004

34. Poly 3 hydroxyalkanoate polymerase R 3 Hydroxyheptanoyl CoA
   Pre existent Polyhydroxyalkanoate granule + 3 Hydroxyheptanoyl CoA → C70 Medium chain length aliphatic Polyhydroxyalkanoate + Coenzyme A  (cytosol)
   Genes: PP_5005 or PP_5003

35. Poly 3 hydroxyalkanoate depolymerase C70
   C70 Medium chain length aliphatic Polyhydroxyalkanoate + H2O → Pre existent Polyhydroxyalkanoate granule + 3 hydroxyheptanoic acid + H+  (cytosol)
   Genes: PP_5004

36. Poly 3 hydroxyalkanoate polymerase R 3 Hydroxynonanoyl CoA
   Pre existent Polyhydroxyalkanoate granule + 3 Hydroxynonanoyl CoA → C90 Medium chain length aliphatic Polyhydroxyalkanoate + Coenzyme A  (cytosol)
   Genes: PP_5005 or PP_5003

37. Poly 3 hydroxyalkanoate depolymerase C90
   C90 Medium chain length aliphatic Polyhydroxyalkanoate + H2O → Pre existent Polyhydroxyalkanoate granule + 3 hydroxynonanoic acid + H+  (cytosol)
   Genes: PP_5004

38. Poly 3 hydroxyalkanoate polymerase R 3 Hydroxyphenyldecanoyl CoA
   Pre existent Polyhydroxyalkanoate granule + 3 Hydroxyphenyldecanoyl CoA → C100 Medium chain length phenyl Polyhydroxyalkanoate + Coenzyme A  (cytosol)
   Genes: PP_5003

39. Poly 3 hydroxyalkanoate depolymerase Phenyl C100
   C100 Medium chain length phenyl Polyhydroxyalkanoate + H2O → Pre existent Polyhydroxyalkanoate granule + 3 Hydroxy 10 phenyldecanoic acid + H+  (cytosol)
   Genes: PP_5004

40. Poly 3 hydroxyalkanoate polymerase R 3 Hydroxyphenylbutyryl CoA
   Pre existent Polyhydroxyalkanoate granule + 3 Hydroxyphenylbutanoyl CoA → C40 Medium chain length phenyl Polyhydroxyalkanoate + Coenzyme A  (cytosol)
   Genes: PP_5003

41. Poly 3 hydroxyalkanoate depolymerase Phenyl C40
   C40 Medium chain length phenyl Polyhydroxyalkanoate + H2O → Pre existent Polyhydroxyalkanoate granule + 3 Hydroxyphenylbutanoic acid + H+  (cytosol)
   Genes: PP_5004

42. Poly 3 hydroxyalkanoate polymerase R 3 Hydroxyphenylpentanoyl CoA
   Pre existent Polyhydroxyalkanoate granule + 3 Hydroxyphenylpentanoyl CoA → C50 Medium chaing length phenyl Polyhydroxyalkanoate + Coenzyme A  (cytosol)
   Genes: PP_5005 or PP_5003

43. Poly 3 hydroxyalkanoate depolymerase Phenyl C50
   C50 Medium chaing length phenyl Polyhydroxyalkanoate + H2O → Pre existent Polyhydroxyalkanoate granule + 3 Hydroxy 5 phenylpentanoic acic + H+  (cytosol)
   Genes: PP_5004

44. Poly 3 hydroxyalkanoate polymerase R 3 Hydroxyphenylhexanoyl CoA
   Pre existent Polyhydroxyalkanoate granule + 3 Hydroxyphenylhexanoyl CoA → C60 Medium chaing length phenyl Polyhydroxyalkanoate + Coenzyme A  (cytosol)
   Genes: PP_5003

45. Poly 3 hydroxyalkanoate depolymerase Phenyl C60
   C60 Medium chaing length phenyl Polyhydroxyalkanoate + H2O → Pre existent Polyhydroxyalkanoate granule + 3 Hydroxy 6 phenylhexanoic acid + H+  (cytosol)
   Genes: PP_5004

46. Poly 3 hydroxyalkanoate polymerase R 3 Hydroxyphenylheptanoyl CoA
   Pre existent Polyhydroxyalkanoate granule + 3 Hydroxyphenylheptanoyl CoA → C70 Medium chain length phenyl Polyhydroxyalkanoate + Coenzyme A  (cytosol)
   Genes: PP_5003

47. Poly 3 hydroxyalkanoate depolymerase Phenyl C70
   C70 Medium chain length phenyl Polyhydroxyalkanoate + H2O → Pre existent Polyhydroxyalkanoate granule + 3 Hydroxy 7 phenylheptanoic acid + H+  (cytosol)
   Genes: PP_5004

48. Poly 3 hydroxyalkanoate polymerase R 3 Hydroxyphenyloctanoyl CoA
   Pre existent Polyhydroxyalkanoate granule + 3 Hydroxyphenyloctanoyl CoA → C80 Medium chain length phenyl Polyhydroxyalkanoate + Coenzyme A  (cytosol)
   Genes: PP_5003

49. Poly 3 hydroxyalkanoate depolymerase Phenyl C80
   C80 Medium chain length phenyl Polyhydroxyalkanoate + H2O → Pre existent Polyhydroxyalkanoate granule + 3 Hydroxy 8 phenyloctanoic acid + H+  (cytosol)
   Genes: PP_5004

50. Poly 3 hydroxyalkanoate polymerase R 3 Hydroxyphenylnonanoyl CoA
   Pre existent Polyhydroxyalkanoate granule + 3 Hydroxyphenylnonanoyl CoA → C90 Medium chain length phenyl Polyhydroxyalkanoate + Coenzyme A  (cytosol)
   Genes: PP_5003

51. Poly 3 hydroxyalkanoate depolymerase Phenyl C90
   C90 Medium chain length phenyl Polyhydroxyalkanoate + H2O → Pre existent Polyhydroxyalkanoate granule + 3 Hydroxy 9 phenylnonanoic acid + H+  (cytosol)
   Genes: PP_5004

52. Poly 3 hydroxyalkanoate polymerase R 3 Hydroxyacetylthiobutanoyl CoA
   Pre existent Polyhydroxyalkanoate granule + 3 Hydroxy 4 acetylthiobutanyl CoA → C40 Medium chain length acetylthio Polyhydroxyalkanoate + Coenzyme A  (cytosol)
   Genes: PP_5003 or PP_5005

53. Poly 3 hydroxyalkanoate depolymerase Acetylthio C40
   C40 Medium chain length acetylthio Polyhydroxyalkanoate + H2O → Pre existent Polyhydroxyalkanoate granule + 3 Hydroxy 4 acetylthiobutanoic acid + H+  (cytosol)
   Genes: PP_5004

54. Poly 3 hydroxyalkanoate polymerase R 3 Hydroxyacetylthiohexanoyl CoA
   Pre existent Polyhydroxyalkanoate granule + 3 Hydroxy 6 acetylthiohexanoyl CoA → C60 Medium chain length acetylthio Polyhydroxyalkanoate + Coenzyme A  (cytosol)
   Genes: PP_5003 or PP_5005

55. Poly 3 hydroxyalkanoate depolymerase Acetylthio C60
   C60 Medium chain length acetylthio Polyhydroxyalkanoate + H2O → Pre existent Polyhydroxyalkanoate granule + 3 Hydroxy 6acetylthiohexanoic acid + H+  (cytosol)
   Genes: PP_5004

56. R 3 Hydroxyacid Acyl CoA Synthetase Acetylthio C60, EC 6.2.1.3
   3 Hydroxy 6acetylthiohexanoic acid + ATP + Coenzyme A → 3 Hydroxy 6 acetylthiohexanoyl CoA + AMP + Diphosphate  (cytosol)
   Genes: PP_4549 or PP_4550

57. 3 hydroxyacyl Coa dehydratase 3R 3 hydroxy 6 acetylthiohexanoyl CoA
   3 Hydroxy 6 acetylthiohexanoyl CoA ⇌ 6 acetylthiohex 2 enoyl CoA + H2O  (cytosol)
   Genes: PP_4817 or PP_4552

58. R hydroxy acetylthio acyl CoA thioesterase Acetylthio C60
   3 Hydroxy 6 acetylthiohexanoyl CoA + H2O → 3 Hydroxy 6acetylthiohexanoic acid + Coenzyme A + H+  (cytosol)
   Genes: PP_4762

59. R Hydroxyacyl CoANADP oxidoreductase, EC 1.1.1.36
   3 Oxo 6 acetylthiohexanoyl CoA + H+ + Nicotinamide adenine dinucleotide phosphate - reduced ⇌ 3 Hydroxy 6 acetylthiohexanoyl CoA + Nicotinamide adenine dinucleotide phosphate  (cytosol)
   Genes: PP_1914

60. R 3 Hydroxyacid Acyl CoA Synthetase Acetylthio C40, EC 6.2.1.3
   3 Hydroxy 4 acetylthiobutanoic acid + ATP + Coenzyme A → 3 Hydroxy 4 acetylthiobutanyl CoA + AMP + Diphosphate  (cytosol)
   Genes: PP_4549 or PP_4550

61. 3 hydroxyacyl Coa dehydratase 3R 3 hydroxy 4 acetylthiobutanoyl CoA
   3 Hydroxy 4 acetylthiobutanyl CoA ⇌ 4 acetylthiobut 2 enoyl CoA + H2O  (cytosol)
   Genes: PP_4817

62. R hydroxy acetylthio acyl CoA thioesterase Acetylthio C40
   3 Hydroxy 4 acetylthiobutanyl CoA + H2O → 3 Hydroxy 4 acetylthiobutanoic acid + Coenzyme A + H+  (cytosol)
   Genes: PP_4762

63. R 3 Hydroxyacid Acyl CoA Synthetase Phenyl C90, EC 6.2.1.3
   3 Hydroxy 9 phenylnonanoic acid + ATP + Coenzyme A → 3 Hydroxyphenylnonanoyl CoA + AMP + Diphosphate  (cytosol)
   Genes: PP_4549 or PP_4550

64. 3 hydroxyacyl Coa dehydratase 3R 3 hydroxyphenylnonanoyl CoA
   3 Hydroxyphenylnonanoyl CoA ⇌ H2O + Phenyl nona 2 enoyl CoA  (cytosol)
   Genes: PP_4817 or PP_4552

65. R hydroxy phenyl acyl CoA thioesterase Phenyl C90
   3 Hydroxyphenylnonanoyl CoA + H2O → 3 Hydroxy 9 phenylnonanoic acid + Coenzyme A + H+  (cytosol)
   Genes: PP_4762

66. R Hydroxyacyl CoANADP oxidoreductase, EC 1.1.1.36
   3 Oxophenylnonanoyl CoA + H+ + Nicotinamide adenine dinucleotide phosphate - reduced ⇌ 3 Hydroxyphenylnonanoyl CoA + Nicotinamide adenine dinucleotide phosphate  (cytosol)
   Genes: PP_1914

67. R 3 Hydroxyacid Acyl CoA Synthetase Phenyl C80, EC 6.2.1.3
   3 Hydroxy 8 phenyloctanoic acid + ATP + Coenzyme A → 3 Hydroxyphenyloctanoyl CoA + AMP + Diphosphate  (cytosol)
   Genes: PP_4549 or PP_4550

68. 3 hydroxyacyl Coa dehydratase 3R 3 hydroxyphenyloctanoyl CoA
   3 Hydroxyphenyloctanoyl CoA ⇌ H2O + Phenyl octa 2 enoyl CoA  (cytosol)
   Genes: PP_4817 or PP_4552

69. R hydroxy phenyl acyl CoA thioesterase Phenyl C80
   3 Hydroxyphenyloctanoyl CoA + H2O → 3 Hydroxy 8 phenyloctanoic acid + Coenzyme A + H+  (cytosol)
   Genes: PP_4762

70. R Hydroxyacyl CoANADP oxidoreductase, EC 1.1.1.36
   3 Oxophenyloctanoyl CoA + H+ + Nicotinamide adenine dinucleotide phosphate - reduced ⇌ 3 Hydroxyphenyloctanoyl CoA + Nicotinamide adenine dinucleotide phosphate  (cytosol)
   Genes: PP_1914

71. R 3 Hydroxyacid Acyl CoA Synthetase Phenyl C70, EC 6.2.1.3
   3 Hydroxy 7 phenylheptanoic acid + ATP + Coenzyme A → 3 Hydroxyphenylheptanoyl CoA + AMP + Diphosphate  (cytosol)
   Genes: PP_4549 or PP_4550

72. 3 hydroxyacyl Coa dehydratase 3R 3 hydroxyphenylheptanoyl CoA
   3 Hydroxyphenylheptanoyl CoA ⇌ H2O + Phenyl hepta 2 enoyl CoA  (cytosol)
   Genes: PP_4817 or PP_4552

73. R hydroxy phenyl acyl CoA thioesterase Phenyl C70
   3 Hydroxyphenylheptanoyl CoA + H2O → 3 Hydroxy 7 phenylheptanoic acid + Coenzyme A + H+  (cytosol)
   Genes: PP_4762

74. R Hydroxyacyl CoANADP oxidoreductase, EC 1.1.1.36
   3 Oxophenylheptanoyl CoA + H+ + Nicotinamide adenine dinucleotide phosphate - reduced ⇌ 3 Hydroxyphenylheptanoyl CoA + Nicotinamide adenine dinucleotide phosphate  (cytosol)
   Genes: PP_1914

75. R 3 Hydroxyacid Acyl CoA Synthetase Phenyl C60, EC 6.2.1.3
   3 Hydroxy 6 phenylhexanoic acid + ATP + Coenzyme A → 3 Hydroxyphenylhexanoyl CoA + AMP + Diphosphate  (cytosol)
   Genes: PP_4549 or PP_4550

76. 3 hydroxyacyl Coa dehydratase 3R 3 hydroxyphenylhexanoyl CoA
   3 Hydroxyphenylhexanoyl CoA ⇌ H2O + Phenyl hexa 2 enoyl CoA  (cytosol)
   Genes: PP_4817 or PP_4552

77. R hydroxy phenyl acyl CoA thioesterase Phenyl C60
   3 Hydroxyphenylhexanoyl CoA + H2O → 3 Hydroxy 6 phenylhexanoic acid + Coenzyme A + H+  (cytosol)
   Genes: PP_4762

78. R Hydroxyacyl CoANADP oxidoreductase, EC 1.1.1.36
   3 Oxophenylhexanoyl CoA + H+ + Nicotinamide adenine dinucleotide phosphate - reduced ⇌ 3 Hydroxyphenylhexanoyl CoA + Nicotinamide adenine dinucleotide phosphate  (cytosol)
   Genes: PP_1914

79. R 3 Hydroxyacid Acyl CoA Synthetase Phenyl C50, EC 6.2.1.3
   3 Hydroxy 5 phenylpentanoic acic + ATP + Coenzyme A → 3 Hydroxyphenylpentanoyl CoA + AMP + Diphosphate  (cytosol)
   Genes: PP_4549 or PP_4550

80. 3 hydroxyacyl Coa dehydratase 3R 3 hydroxyphenylpentanoyl CoA
   3 Hydroxyphenylpentanoyl CoA ⇌ H2O + Phenyl pent 2 enoyl CoA  (cytosol)
   Genes: PP_4817 or PP_4552

81. R hydroxy phenyl acyl CoA thioesterase Phenyl C50
   3 Hydroxyphenylpentanoyl CoA + H2O → 3 Hydroxy 5 phenylpentanoic acic + Coenzyme A + H+  (cytosol)
   Genes: PP_4762

82. R Hydroxyacyl CoANADP oxidoreductase, EC 1.1.1.36
   3 Oxophenylpentanoyl CoA + H+ + Nicotinamide adenine dinucleotide phosphate - reduced ⇌ 3 Hydroxyphenylpentanoyl CoA + Nicotinamide adenine dinucleotide phosphate  (cytosol)
   Genes: PP_1914

83. R 3 Hydroxyacid Acyl CoA Synthetase Phenyl C40, EC 6.2.1.3
   3 Hydroxyphenylbutanoic acid + ATP + Coenzyme A → 3 Hydroxyphenylbutanoyl CoA + AMP + Diphosphate  (cytosol)
   Genes: PP_4549 or PP_4550

84. 3 hydroxyacyl Coa dehydratase 3R 3 hydroxyphenylbutanoyl CoA
   3 Hydroxyphenylbutanoyl CoA ⇌ H2O + 4 Phenyl but 2 enoyl CoA  (cytosol)
   Genes: PP_4817

85. R hydroxy phenyl acyl CoA thioesterase Phenyl C40
   3 Hydroxyphenylbutanoyl CoA + H2O → 3 Hydroxyphenylbutanoic acid + Coenzyme A + H+  (cytosol)
   Genes: PP_4762

86. R Hydroxyacyl CoANADP oxidoreductase, EC 1.1.1.36
   3 Oxophenylbutanoyl CoA + H+ + Nicotinamide adenine dinucleotide phosphate - reduced ⇌ 3 Hydroxyphenylbutanoyl CoA + Nicotinamide adenine dinucleotide phosphate  (cytosol)
   Genes: PP_1914

87. R 3 Hydroxyacid Acyl CoA Synthetase Phenyl C100, EC 6.2.1.3
   3 Hydroxy 10 phenyldecanoic acid + ATP + Coenzyme A → 3 Hydroxyphenyldecanoyl CoA + AMP + Diphosphate  (cytosol)
   Genes: PP_4549 or PP_4550

88. 3 hydroxyacyl Coa dehydratase 3R 3 hydroxyphenyldecanoyl CoA
   3 Hydroxyphenyldecanoyl CoA ⇌ H2O + Phenyl deca 2 enoyl CoA  (cytosol)
   Genes: PP_4817

89. R hydroxy phenyl acyl CoA thioesterase Phenyl C100
   3 Hydroxyphenyldecanoyl CoA + H2O → 3 Hydroxy 10 phenyldecanoic acid + Coenzyme A + H+  (cytosol)
   Genes: PP_4762

90. R Hydroxyacyl CoANADP oxidoreductase, EC 1.1.1.36
   3 Oxophenyldecanoyl CoA + H+ + Nicotinamide adenine dinucleotide phosphate - reduced ⇌ 3 Hydroxyphenyldecanoyl CoA + Nicotinamide adenine dinucleotide phosphate  (cytosol)
   Genes: PP_1914

91. R 3 Hydroxyacid Acyl CoA Synthetase C90, EC 6.2.1.3
   3 hydroxynonanoic acid + ATP + Coenzyme A → 3 Hydroxynonanoyl CoA + AMP + Diphosphate  (cytosol)
   Genes: PP_4549 or PP_4550 or PP_0763

92. 3 hydroxyacyl Coa dehydratase 3R 3 hydroxynonanoyl CoA
   3 Hydroxynonanoyl CoA ⇌ H2O + Nona 2 enoyl CoA  (cytosol)
   Genes: PP_4817 or PP_4552

93. R hydroxy acyl CoA thioesterase C90
   3 Hydroxynonanoyl CoA + H2O → 3 hydroxynonanoic acid + Coenzyme A + H+  (cytosol)
   Genes: PP_4762

94. 3R 3 Hydroxyacyl CoANADP oxidoreductase, EC 1.1.1.36
   3 Oxononanoyl CoA + H+ + Nicotinamide adenine dinucleotide phosphate - reduced ⇌ 3 Hydroxynonanoyl CoA + Nicotinamide adenine dinucleotide phosphate  (cytosol)
   Genes: PP_1914

95. R 3 Hydroxyacid Acyl CoA Synthetase C70, EC 6.2.1.3
   3 hydroxyheptanoic acid + ATP + Coenzyme A → 3 Hydroxyheptanoyl CoA + AMP + Diphosphate  (cytosol)
   Genes: PP_4549 or PP_4550 or PP_0763

96. 3 hydroxyacyl Coa dehydratase 3R 3 hydroxyheptanoyl CoA
   3 Hydroxyheptanoyl CoA ⇌ H2O + Hep 2 enoyl CoA  (cytosol)
   Genes: PP_4817 or PP_4552

97. R hydroxy acyl CoA thioesterase C70
   3 Hydroxyheptanoyl CoA + H2O → 3 hydroxyheptanoic acid + Coenzyme A + H+  (cytosol)
   Genes: PP_4762

98. 3R 3 Hydroxyacyl CoANADP oxidoreductase, EC 1.1.1.36
   3 oxoheptanoyl CoA + H+ + Nicotinamide adenine dinucleotide phosphate - reduced ⇌ 3 Hydroxyheptanoyl CoA + Nicotinamide adenine dinucleotide phosphate  (cytosol)
   Genes: PP_1914

99. R 3 Hydroxyacid Acyl CoA Synthetase C50, EC 6.2.1.3
   3 Hydroxypentanoic acid + ATP + Coenzyme A → 3 Hydroxpypentoyl CoA + AMP + Diphosphate  (cytosol)
   Genes: PP_4549 or PP_4550 or PP_0763

100. 3 hydroxyacyl Coa dehydratase 3R 3 hydroxypentanoyl CoA
   3 Hydroxpypentoyl CoA ⇌ H2O + Pent-2-enoyl-CoA  (cytosol)
   Genes: PP_4817 or PP_4552

101. R hydroxy acyl CoA thioesterase C50
   3 Hydroxpypentoyl CoA + H2O → 3 Hydroxypentanoic acid + Coenzyme A + H+  (cytosol)
   Genes: PP_4762

102. R 3 Hydroxyacid Acyl CoA Synthetase C40, EC 6.2.1.3
   ATP + (R)-3-Hydroxybutanoate + Coenzyme A → (R)-3-Hydroxybutyryl-CoA + AMP + Diphosphate  (cytosol)
   Genes: PP_4549 or PP_4550 or PP_0763

103. R 3 Hydroxyacid Acyl CoA Synthetase C60, EC 6.2.1.3
   3 hydroxyhexanoic acid + ATP + Coenzyme A → (R)-Hydroxyhexanoyl-CoA + AMP + Diphosphate  (cytosol)
   Genes: PP_4549 or PP_4550 or PP_0763

104. 3 hydroxyacyl Coa dehydratase 3R 3 hydroxyhexanoyl CoA
   (R)-Hydroxyhexanoyl-CoA ⇌ H2O + Trans-Hex-2-enoyl-CoA  (cytosol)
   Genes: PP_4552 or PP_4817

105. R hydroxy acyl CoA thioesterase C60
   (R)-Hydroxyhexanoyl-CoA + H2O → 3 hydroxyhexanoic acid + Coenzyme A + H+  (cytosol)
   Genes: PP_4762

106. 3R 3 Hydroxyacyl CoANADP oxidoreductase, EC 1.1.1.36
   3-Oxohexanoyl-CoA + H+ + Nicotinamide adenine dinucleotide phosphate - reduced ⇌ (R)-Hydroxyhexanoyl-CoA + Nicotinamide adenine dinucleotide phosphate  (cytosol)
   Genes: PP_1914

107. R 3 Hydroxyacid Acyl CoA Synthetase C142, EC 6.2.1.3
   3 hydroxy 5Z 8Z tetradecedienic acid + ATP + Coenzyme A → 3 hydroxy 5Z 8Z tetradecedienyl CoA + AMP + Diphosphate  (cytosol)
   Genes: PP_4549 or PP_4550 or PP_0763

108. 3 hydroxyacyl Coa dehydratase 3R 3 hydroxy 5Z 8Z tetradecedienyl CoA
   3 hydroxy 5Z 8Z tetradecedienyl CoA ⇌ H2O + Trans cis cis tetradec 2 5 8 trienoyl CoA  (cytosol)
   Genes: PP_4817

109. R hydroxy acyl CoA thioesterase C142
   3 hydroxy 5Z 8Z tetradecedienyl CoA + H2O → 3 hydroxy 5Z 8Z tetradecedienic acid + Coenzyme A + H+  (cytosol)
   Genes: PP_4762

110. R Hydroxyacyl CoANADP oxidoreductase, EC 1.1.1.36
   3 oxo 5Z 8Z tetradec dienyl CoA + H+ + Nicotinamide adenine dinucleotide phosphate - reduced ⇌ 3 hydroxy 5Z 8Z tetradecedienyl CoA + Nicotinamide adenine dinucleotide phosphate  (cytosol)
   Genes: PP_1914

111. R 3 Hydroxyacid Acyl CoA Synthetase C141, EC 6.2.1.3
   3 hydroxy 5Z tetradecenic acid + ATP + Coenzyme A → 3 hydroxy 5Z tetradecenyl CoA + AMP + Diphosphate  (cytosol)
   Genes: PP_4549 or PP_4550 or PP_0763

112. 3 hydroxyacyl Coa dehydratase 3R 3 hydroxy 5Z tetradecenyl CoA
   3 hydroxy 5Z tetradecenyl CoA ⇌ H2O + Trans cis tetradeca 2 5 dienoyl CoA  (cytosol)
   Genes: PP_4817

113. R hydroxy acyl CoA thioesterase C141
   3 hydroxy 5Z tetradecenyl CoA + H2O → 3 hydroxy 5Z tetradecenic acid + Coenzyme A + H+  (cytosol)
   Genes: PP_4762

114. R Hydroxyacyl CoANADP oxidoreductase, EC 1.1.1.36
   3 oxo 5Z tetradecenyl CoA + H+ + Nicotinamide adenine dinucleotide phosphate - reduced ⇌ 3 hydroxy 5Z tetradecenyl CoA + Nicotinamide adenine dinucleotide phosphate  (cytosol)
   Genes: PP_1914

115. R 3 Hydroxyacid Acyl CoA Synthetase C141, EC 6.2.1.3
   3 hydroxy cis myristol 7 en + ATP + Coenzyme A → (R)-3-hydroxy-cis-myristol-7-eoyl-CoA + AMP + Diphosphate  (cytosol)
   Genes: PP_4549 or PP_4550 or PP_0763

116. 3 hydroxyacyl Coa dehydratase 3R 3 hydroxy 7Z tetradecenyl CoA
   (R)-3-hydroxy-cis-myristol-7-eoyl-CoA ⇌ H2O + Trans cis tetradeca 2 7 dienoyl CoA  (cytosol)
   Genes: PP_4817

117. R hydroxy acyl CoA thioesterase C141
   (R)-3-hydroxy-cis-myristol-7-eoyl-CoA + H2O → 3 hydroxy cis myristol 7 en + Coenzyme A + H+  (cytosol)
   Genes: PP_4762

118. R Hydroxyacyl CoANADP oxidoreductase, EC 1.1.1.36
   3 oxo 7Z tetradecenyl CoA + H+ + Nicotinamide adenine dinucleotide phosphate - reduced ⇌ (R)-3-hydroxy-cis-myristol-7-eoyl-CoA + Nicotinamide adenine dinucleotide phosphate  (cytosol)
   Genes: PP_1914

119. R 3 Hydroxyacid Acyl CoA Synthetase C140, EC 6.2.1.3
   3 Hydroxytetradecanoic acid + ATP + Coenzyme A → (R)-3-hydroxytetradecanoyl-coa + AMP + Diphosphate  (cytosol)
   Genes: PP_4549 or PP_4550 or PP_0763

120. 3 hydroxyacyl Coa dehydratase 3R 3 hydroxytetradecanoyl CoA
   (R)-3-hydroxytetradecanoyl-coa ⇌ H2O + Trans-Tetradec-2-enoyl-CoA  (cytosol)
   Genes: PP_4817

121. R hydroxy acyl CoA thioesterase C140
   (R)-3-hydroxytetradecanoyl-coa + H2O → 3 Hydroxytetradecanoic acid + Coenzyme A + H+  (cytosol)
   Genes: PP_4762

122. 3R 3 Hydroxyacyl CoANADP oxidoreductase, EC 1.1.1.36
   3-Oxotetradecanoyl-CoA + H+ + Nicotinamide adenine dinucleotide phosphate - reduced ⇌ (R)-3-hydroxytetradecanoyl-coa + Nicotinamide adenine dinucleotide phosphate  (cytosol)
   Genes: PP_1914

123. R 3 Hydroxyacid Acyl CoA Synthetase C121d6, EC 6.2.1.3
   3 Hydroxydodecanoic 6 en acid + ATP + Coenzyme A → 3 hydroxy 6Z dodedecenyl CoA + AMP + Diphosphate  (cytosol)
   Genes: PP_4549 or PP_4550 or PP_0763

124. 3 hydroxyacyl Coa dehydratase R 3 hydroxy 6Z dodedecenyl CoA
   3 hydroxy 6Z dodedecenyl CoA ⇌ Trans cis dodedec 2 6 dienoyl CoA + H2O  (cytosol)
   Genes: PP_4817

125. R hydroxy acyl CoA thioesterase C121d6
   3 hydroxy 6Z dodedecenyl CoA + H2O → 3 Hydroxydodecanoic 6 en acid + Coenzyme A + H+  (cytosol)
   Genes: PP_4762

126. R Hydroxyacyl CoANADP oxidoreductase, EC 1.1.1.36
   3 oxo 6Z dodedecenyl CoA + H+ + Nicotinamide adenine dinucleotide phosphate - reduced ⇌ 3 hydroxy 6Z dodedecenyl CoA + Nicotinamide adenine dinucleotide phosphate  (cytosol)
   Genes: PP_1914

127. R 3 Hydroxyacid Acyl CoA Synthetase C121, EC 6.2.1.3
   3 Hydroxydodecanoic 5 en acid + ATP + Coenzyme A → (R)-Hydroxydodecanoyl-5-en-CoA + AMP + Diphosphate  (cytosol)
   Genes: PP_4549 or PP_4550 or PP_0763

128. 3 hydroxyacyl Coa dehydratase 3R 3 hydroxy 5Z dodedecenyl CoA
   (R)-Hydroxydodecanoyl-5-en-CoA ⇌ Trans cis dodedeca 2 5 dienoyl CoA + H2O  (cytosol)
   Genes: PP_4817

129. R hydroxy acyl CoA thioesterase C121
   (R)-Hydroxydodecanoyl-5-en-CoA + H2O → 3 Hydroxydodecanoic 5 en acid + Coenzyme A + H+  (cytosol)
   Genes: PP_4762

130. R Hydroxyacyl CoANADP oxidoreductase, EC 1.1.1.36
   3 oxo 5Z dodedecenyl CoA + H+ + Nicotinamide adenine dinucleotide phosphate - reduced ⇌ (R)-Hydroxydodecanoyl-5-en-CoA + Nicotinamide adenine dinucleotide phosphate  (cytosol)
   Genes: PP_1914

131. R 3 Hydroxyacid Acyl CoA Synthetase C120, EC 6.2.1.3
   3 Hydroxydodecanoic acid + ATP + Coenzyme A → (R)-3-Hydroxydodecanoyl-CoA + AMP + Diphosphate  (cytosol)
   Genes: PP_4549 or PP_4550 or PP_0763

132. 3 hydroxyacyl Coa dehydratase 3R 3 hydroxydodecanoyl CoA
   (R)-3-Hydroxydodecanoyl-CoA ⇌ Trans-Dodec-2-enoyl-CoA + H2O  (cytosol)
   Genes: PP_4817

133. R hydroxy acyl CoA thioesterase C120
   (R)-3-Hydroxydodecanoyl-CoA + H2O → 3 Hydroxydodecanoic acid + Coenzyme A + H+  (cytosol)
   Genes: PP_4762

134. R Hydroxyacyl CoANADP oxidoreductase, EC 1.1.1.36
   3-Oxododecanoyl-CoA + H+ + Nicotinamide adenine dinucleotide phosphate - reduced ⇌ (R)-3-Hydroxydodecanoyl-CoA + Nicotinamide adenine dinucleotide phosphate  (cytosol)
   Genes: PP_1914

135. R 3 Hydroxyacid Acyl CoA Synthetase C101, EC 6.2.1.3
   3 Hydroxy 4Z decenic acid + ATP + Coenzyme A → 3 Hydroxy 4Z decenoyl CoA + AMP + Diphosphate  (cytosol)
   Genes: PP_4549 or PP_4550 or PP_0763

136. 3 hydroxyacyl Coa dehydratase R 3 hydroxy 4Z decenyl CoA
   3 Hydroxy 4Z decenoyl CoA ⇌ 2 trans 4 cis decadienoyl CoA + H2O  (cytosol)
   Genes: PP_4817

137. R hydroxy phenyl acyl CoA thioesterase C101
   3 Hydroxy 4Z decenoyl CoA + H2O → 3 Hydroxy 4Z decenic acid + Coenzyme A + H+  (cytosol)
   Genes: PP_4762

138. 3R 3 Hydroxyacyl CoANADP oxidoreductase, EC 1.1.1.36
   3 oxo 4Z decenoyl CoA + H+ + Nicotinamide adenine dinucleotide phosphate - reduced ⇌ 3 Hydroxy 4Z decenoyl CoA + Nicotinamide adenine dinucleotide phosphate  (cytosol)
   Genes: PP_1914

139. R 3 Hydroxyacid Acyl CoA Synthetase C100, EC 6.2.1.3
   3 hydroxydecanoic acid + ATP + Coenzyme A → (R)-Hydroxydecanoyl-CoA + AMP + Diphosphate  (cytosol)
   Genes: PP_4549 or PP_4550 or PP_0763

140. 3 hydroxyacyl Coa dehydratase 3R 3 hydroxydecanoyl CoA
   (R)-Hydroxydecanoyl-CoA ⇌ Trans-Dec-2-enoyl-CoA + H2O  (cytosol)
   Genes: PP_4817

141. R hydroxy acyl CoA thioesterase C100
   (R)-Hydroxydecanoyl-CoA + H2O → 3 hydroxydecanoic acid + Coenzyme A + H+  (cytosol)
   Genes: PP_4762

142. 3R 3 Hydroxyacyl CoANADP oxidoreductase, EC 1.1.1.36
   3-Oxodecanoyl-CoA + H+ + Nicotinamide adenine dinucleotide phosphate - reduced ⇌ (R)-Hydroxydecanoyl-CoA + Nicotinamide adenine dinucleotide phosphate  (cytosol)
   Genes: PP_1914

143. R 3 Hydroxyacid Acyl CoA Synthetase C80, EC 6.2.1.3
   3 hydroxyoctanoic acid + ATP + Coenzyme A → (R)-Hydroxyoctanoyl-CoA + AMP + Diphosphate  (cytosol)
   Genes: PP_4549 or PP_4550 or PP_0763

144. 3 hydroxyacyl Coa dehydratase 3R 3 hydroxyoctanoyl CoA
   (R)-Hydroxyoctanoyl-CoA ⇌ H2O + Trans-Oct-2-enoyl-CoA  (cytosol)
   Genes: PP_4552 or PP_4817

145. R hydroxy acyl CoA thioesterase C80
   (R)-Hydroxyoctanoyl-CoA + H2O → 3 hydroxyoctanoic acid + Coenzyme A + H+  (cytosol)
   Genes: PP_4762

146. 3R 3 Hydroxyacyl CoANADP oxidoreductase, EC 1.1.1.36
   3-Oxooctanoyl-CoA + H+ + Nicotinamide adenine dinucleotide phosphate - reduced ⇌ (R)-Hydroxyoctanoyl-CoA + Nicotinamide adenine dinucleotide phosphate  (cytosol)
   Genes: PP_1914

147. 3 Hydroxy 4 Acetylthiobutanoyl CoA Hydrolase
   3 Hydroxy 4 acetylthiobutanyl CoA + H2O → 3 Hydroxy 4 acetylthiobutanoic acid + Coenzyme A + H+  (cytosol)
   Genes: PP_4762

148. R 3 Hydroxyacid Acyl CoA Synthetase C160, EC 6.2.1.3
   3 Hydroxyhexadecanoic acid + ATP + Coenzyme A → 3 Hydroxyhexadecanoyl CoA + AMP + Diphosphate  (cytosol)
   Genes: PP_0763 or PP_4549 or PP_4550

149. 3 hydroxyacyl Coa dehydratase 3R 3 hydroxyhexadecanoyl CoA
   3 Hydroxyhexadecanoyl CoA ⇌ H2O + Trans-Hexadec-2-enoyl-CoA  (cytosol)
   Genes: PP_4817

150. R hydroxy acyl CoA thioesterase C160
   3 Hydroxyhexadecanoyl CoA + H2O → 3 Hydroxyhexadecanoic acid + Coenzyme A + H+  (cytosol)
   Genes: PP_4762